ATP biosynthesis in an organism or community that the file does not name
Subsystem of GCA_003269275.1 (dienerlab/2026_strain_course), a genome-scale metabolic model of an organism or community that the file does not name. It holds 3 reactions and 6 genes.

1. ATP phosphohydrolase (protein-secreting), EC 7.1.2.2
   H2O + ATP → Phosphate + H+ + ADP  (cytosol)
   Genes: QLTS01000005_1_91 or QLTS01000001_1_331 or QLTS01000001_1_517 or QLTS01000001_1_656 or QLTS01000003_1_84 or QLTS01000006_1_47

2. F(1)-ATPase, EC 7.1.2.2
   Phosphate [cytosol] + ADP [cytosol] + 4 H+ [extracellular space] → H2O [cytosol] + 3 H+ [cytosol] + ATP [cytosol]
   Genes: QLTS01000005_1_91

3. ATP synthase (three protons for one ATP), EC 7.1.2.2
   H2O [cytosol] + 2 H+ [cytosol] + ATP [cytosol] → Phosphate [cytosol] + ADP [cytosol] + 3 H+ [extracellular space]
   Genes: QLTS01000005_1_91

Genes: QLTS01000005_1_91, QLTS01000001_1_331, QLTS01000001_1_517, QLTS01000001_1_656, QLTS01000003_1_84, QLTS01000006_1_47